One subsystem of Path2Models BMID000000141942, a genome-scale metabolic model of Xanthomonas campestris pv. campestris (strain 8004): 6 reactions and 3 genes.
The model assigns no subsystems; reactions are grouped by the KEGG pathway of their KEGG reaction, so a group may be only a fragment of its pathway. Arrows are two-way because the pipeline did not curate directions.

- Bis(4-hydroxyphenyl)methane ⇌ Bis(4-hydroxyphenyl)methanol in the intracellular. R09102 (EC 1.14.-.-), encoded by XC_1111. KEGG R09102.
- 4,4'-Dihydroxybenzophenone ⇌ 4-Hydroxyphenyl-4-hydroxybenzoate in the intracellular. R09104 (EC 1.14.-.-), encoded by XC_1111. KEGG R09104.
- H(+) + 4-hydroxybenzoate + hydroquinone ⇌ 4-Hydroxyphenyl-4-hydroxybenzoate + H2O in the intracellular. R09105 (EC 3.1.1.-), encoded by XC_0276. KEGG R09105.
- H2O + 1,2-bis(4-hydroxyphenyl)propan-2-ol + NAD(+) ⇌ H(+) + NADH(2-) + bisphenol A + dioxygen in the intracellular. R06883 (EC 1.14.-.-), encoded by XC_1111. KEGG R06883.
- H2O + 2,3-Bis(4-hydroxyphenyl)-1,2-propanediol + NAD(+) ⇌ H(+) + NADH(2-) + 2,2-bis(4-hydroxyphenyl)-1-propanol + dioxygen in the intracellular. R06888 (EC 1.14.-.-), encoded by XC_1111. KEGG R06888.
- H(+) + NADH(2-) + 4'-hydroxyacetophenone ⇌ 4-(1-hydroxyethyl)phenol + NAD(+) in the intracellular. R06891 (EC 1.1.1.-), encoded by XC_0320. KEGG R06891.

Subsystem: Bisphenol degradation